Pathway: Pentose phosphate pathway - Massilia sp. YMA4
KEGG pathway masy00030
Organism: Massilia sp. YMA4 (Prokaryotes > Bacteria > Betaproteobacteria > Massilia)
Projected from a reference pathway through KEGG orthologs, so not all of it need apply to this organism.
Class: Metabolism > Carbohydrate metabolism

The pentose phosphate pathway is a process of glucose turnover that produces NADPH as reducing equivalents and pentoses as essential parts of nucleotides. There are two different phases in the pathway. One is irreversible oxidative phase in which glucose-6P is converted to ribulose-5P by oxidative decarboxylation, and NADPH is generated. The other is reversible non-oxidative phase in which phosphorylated sugars are interconverted to generate xylulose-5P, ribulose-5P, and ribose-5P. Phosphoribosyl pyrophosphate (PRPP) formed from ribose-5P is an activated compound used in the biosynthesis of histidine and purine/pyrimidine nucleotides. This pathway map also shows the Entner-Doudoroff pathway where 6-P-gluconate is dehydrated and then cleaved into pyruvate and glyceraldehyde-3P.

Pentose phosphate pathway, non-oxidative phase, fructose-6P => ribose-5P (module M00007, complete in this genome)
Step 1: D-Fructose 6-phosphate + D-Glyceraldehyde 3-phosphate <=> D-Erythrose 4-phosphate + D-Xylulose 5-phosphate (R01067, EC 2.2.1.1). Catalysed by transketolase: tkt (DPH57_13850).
Step 2: D-Erythrose 4-phosphate + D-Fructose 6-phosphate <=> Sedoheptulose 7-phosphate + D-Glyceraldehyde 3-phosphate. Sedoheptulose 7-phosphate + D-Glyceraldehyde 3-phosphate <=> D-Erythrose 4-phosphate + D-Fructose 6-phosphate (R08575, EC 2.2.1.2). Catalysed by transaldolase: tal (DPH57_26700).
Step 3: Sedoheptulose 7-phosphate + D-Glyceraldehyde 3-phosphate <=> D-Ribose 5-phosphate + D-Xylulose 5-phosphate (R01641, EC 2.2.1.1). Catalysed by transketolase: tkt.
Step 4: D-Xylulose 5-phosphate <=> D-Ribulose 5-phosphate. D-Ribulose 5-phosphate <=> D-Xylulose 5-phosphate (R01529, EC 5.1.3.1). Catalysed by ribulose-phosphate 3-epimerase: DPH57_24080.
Step 5: D-Ribulose 5-phosphate <=> D-Ribose 5-phosphate. Reaction R01056. No gene is listed for this step.

Pentose phosphate pathway (Pentose phosphate cycle) (module M00004, partly present)
Step 1: beta-D-Glucose 6-phosphate => D-Glucono-1,5-lactone 6-phosphate. beta-D-Glucose 6-phosphate + NADP+ <=> D-Glucono-1,5-lactone 6-phosphate + NADPH + H+ (R02736, EC 1.1.1.363, 1.1.1.49). Catalysed by glucose-6-phosphate 1-dehydrogenase: zwf (DPH57_09160), zwf (DPH57_26760). Alternatively: beta-D-Glucose 6-phosphate + NAD+ <=> D-Glucono-1,5-lactone 6-phosphate + NADH + H+ (R10907, EC 1.1.1.363). Catalysed by glucose-6-phosphate 1-dehydrogenase: zwf.
Step 2: D-Glucono-1,5-lactone 6-phosphate => 6-Phospho-D-gluconate. Reaction R02035. No gene is listed for this step.
Step 3: 6-Phospho-D-gluconate => D-Ribulose 5-phosphate. Reaction R01528 or R10221. No gene is listed for this step.
Step 4: D-Ribulose 5-phosphate <=> D-Xylulose 5-phosphate. Reaction R01529 (DPH57_24080), as in step 4 of module M00007.
Step 5: From the product of step 3: D-Ribulose 5-phosphate <=> D-Ribose 5-phosphate. Reaction R01056. No gene is listed for this step.
Step 6: D-Ribose 5-phosphate + D-Xylulose 5-phosphate <=> Sedoheptulose 7-phosphate + D-Glyceraldehyde 3-phosphate. Reaction R01641 (tkt), as in step 3 of module M00007.
Step 7: Sedoheptulose 7-phosphate + D-Glyceraldehyde 3-phosphate <=> D-Erythrose 4-phosphate + D-Fructose 6-phosphate. Reaction R08575 (tal), as in step 2 of module M00007.
Step 8: D-Erythrose 4-phosphate + D-Xylulose 5-phosphate <=> D-Fructose 6-phosphate + D-Glyceraldehyde 3-phosphate. Reaction R01067 (tkt), as in step 1 of module M00007.
Step 9: D-Fructose 6-phosphate <=> alpha-D-Glucose 6-phosphate. alpha-D-Glucose 6-phosphate <=> D-Fructose 6-phosphate (R13199, EC 5.3.1.9). Catalysed by glucose-6-phosphate isomerase: DPH57_26770.
Step 10: alpha-D-Glucose 6-phosphate <=> beta-D-Glucose 6-phosphate (R02739, EC 5.3.1.9). Catalysed by glucose-6-phosphate isomerase: DPH57_26770.

Entner-Doudoroff pathway, glucose-6P => glyceraldehyde-3P + pyruvate (module M00008, partly present)
Step 1: beta-D-Glucose 6-phosphate => D-Glucono-1,5-lactone 6-phosphate. Reaction R02736 (zwf), as in step 1 of module M00004.
Step 2: D-Glucono-1,5-lactone 6-phosphate => 6-Phospho-D-gluconate. Reaction R02035. No gene is listed for this step.
Step 3: 6-Phospho-D-gluconate => 2-Dehydro-3-deoxy-6-phospho-D-gluconate. 6-Phospho-D-gluconate <=> 2-Dehydro-3-deoxy-6-phospho-D-gluconate + H2O (R02036, EC 4.2.1.12). Catalysed by phosphogluconate dehydratase: DPH57_26775.
Step 4: 2-Dehydro-3-deoxy-6-phospho-D-gluconate <=> D-Glyceraldehyde 3-phosphate + Pyruvate (R05605, EC 4.1.2.14). Catalysed by 2-dehydro-3-deoxyphosphogluconate aldolase / (4S)-4-hydroxy-2-oxoglutarate aldolase: DPH57_26780.

Formaldehyde assimilation, ribulose monophosphate pathway (module M00345, partly present)
Step 1: D-Ribulose 5-phosphate + Formaldehyde <=> D-arabino-Hex-3-ulose 6-phosphate. Reaction R05338. No gene is listed for this step.
Step 2: D-arabino-Hex-3-ulose 6-phosphate <=> D-Fructose 6-phosphate. Reaction R05339. No gene is listed for this step.
Step 3: D-Fructose 6-phosphate => D-Fructose 1,6-bisphosphate. ATP + D-Fructose 6-phosphate <=> ADP + D-Fructose 1,6-bisphosphate (R00756, EC 2.7.1.11). Catalysed by ATP-dependent phosphofructokinase / diphosphate-dependent phosphofructokinase: DPH57_17595.
Step 4: D-Fructose 1,6-bisphosphate <=> D-Glyceraldehyde 3-phosphate. D-Fructose 1,6-bisphosphate <=> Glycerone phosphate + D-Glyceraldehyde 3-phosphate (R01068, EC 4.1.2.13). Catalysed by fructose-bisphosphate aldolase, class II: DPH57_17440.

Further reactions
D-Ribose 5-phosphate <=> 5-Phospho-alpha-D-ribose 1-diphosphate. ATP + D-Ribose 5-phosphate <=> AMP + 5-Phospho-alpha-D-ribose 1-diphosphate (R01049, EC 2.7.6.1). Catalysed by ribose-phosphate pyrophosphokinase: DPH57_23045.
2-Dehydro-3-deoxy-D-gluconate => 2-Dehydro-3-deoxy-6-phospho-D-gluconate. ATP + 2-Dehydro-3-deoxy-D-gluconate <=> ADP + 2-Dehydro-3-deoxy-6-phospho-D-gluconate (R01541, EC 2.7.1.45). Catalysed by 2-dehydro-3-deoxygluconokinase: DPH57_18270.
D-Fructose 6-phosphate <=> D-Fructose 1,6-bisphosphate. Diphosphate + D-Fructose 6-phosphate <=> Orthophosphate + D-Fructose 1,6-bisphosphate (R00764, EC 2.7.1.90). Catalysed by ATP-dependent phosphofructokinase / diphosphate-dependent phosphofructokinase: DPH57_17595.
D-Fructose 1,6-bisphosphate => D-Fructose 6-phosphate. D-Fructose 1,6-bisphosphate + H2O <=> D-Fructose 6-phosphate + Orthophosphate (R00762, EC 3.1.3.11). Catalysed by fructose-1,6-bisphosphatase I: DPH57_25175.
alpha-D-Glucose 6-phosphate <=> beta-D-Fructose 6-phosphate (R02740, EC 5.3.1.9). Catalysed by glucose-6-phosphate isomerase: DPH57_26770.
D-Gluconic acid => 6-Phospho-D-gluconate. ATP + D-Gluconic acid <=> ADP + 6-Phospho-D-gluconate (R01737, EC 2.7.1.12). Catalysed by gluconokinase: DPH57_18700.
D-Glycerate => 2-Phospho-D-glycerate. D-Glycerate + ATP <=> 2-Phospho-D-glycerate + ADP (R08572, EC 2.7.1.165). Catalysed by glycerate 2-kinase: DPH57_27045.
D-Ribose <=> D-Ribose 5-phosphate. ATP + D-Ribose <=> ADP + D-Ribose 5-phosphate (R01051, EC 2.7.1.15). Catalysed by ribokinase: rbsK (DPH57_02820).
alpha-D-Ribose 1-phosphate <=> D-Ribose 5-phosphate (R01057, EC 5.4.2.2, 5.4.2.7). Catalysed by phosphoglucomutase: DPH57_25610; phosphopentomutase: DPH57_14450; phosphomannomutase / phosphoglucomutase: DPH57_16175.
beta-D-Glucose <=> D-Glucono-1,5-lactone. beta-D-Glucose + NAD+ <=> D-Glucono-1,5-lactone + NADH + H+ (R01520, EC 1.1.1.47). Catalysed by glucose 1-dehydrogenase: DPH57_13315.
beta-D-Glucose <=> D-Glucono-1,5-lactone. beta-D-Glucose + NADP+ <=> D-Glucono-1,5-lactone + NADPH + H+ (R01521, EC 1.1.1.47). Catalysed by glucose 1-dehydrogenase: DPH57_13315.
2-Deoxy-D-ribose 1-phosphate <=> 2-Deoxy-D-ribose 5-phosphate (R02749, EC 5.4.2.7). Catalysed by phosphopentomutase: DPH57_14450.
2-Deoxy-D-ribose 5-phosphate <=> D-Glyceraldehyde 3-phosphate. 2-Deoxy-D-ribose 5-phosphate <=> D-Glyceraldehyde 3-phosphate + Acetaldehyde (R01066, EC 4.1.2.4). Catalysed by deoxyribose-phosphate aldolase: deoC (DPH57_14445).
Deoxyribose <=> 2-Deoxy-D-ribose 5-phosphate. 2-Deoxy-D-ribose 5-phosphate + ADP <=> Deoxyribose + ATP (R02750, EC 2.7.1.15). Catalysed by ribokinase: rbsK.

Other genes on the map
DPH57_26875: ribose 5-phosphate isomerase

Modules complete in this genome
PRPP biosynthesis, ribose-5P => PRPP (M00005)
Pentose phosphate pathway, non-oxidative phase, fructose-6P => ribose-5P (M00007)
